Path2Models BMID000000141893: Fructose and mannose metabolism
Organism: Arthrobacter phenanthrenivorans (strain DSM 18606 / JCM 16027 / LMG 23796 / Sphe3)
24 reactions and 43 genes.
The model assigns no subsystems; reactions are grouped by the KEGG pathway of their KEGG reaction, so a group may be only a fragment of its pathway. Arrows are two-way because the pipeline did not curate directions.

reaction | equation | compartment | EC | gene rule | PMID
MNXR2184_i: D-fructose-1,6-bisphosphate D-glyceraldehyde-3-phosphate-lyase (glycerone-phosphate-forming) | D-fructofuranose 1,6-bisphosphate(4-) <-> D-glyceraldehyde 3-phosphate + glycerone phosphate | intracellular | 4.1.2.13 | Asphe3_05500 or MetaCyc_GJHZ_412_MONOMER or MetaCyc_GJHZ_550_MONOMER | -
MNXR5115_i: D-glyceraldehyde-3-phosphate aldose-ketose-isomerase | glycerone phosphate <-> D-glyceraldehyde 3-phosphate | intracellular | 5.3.1.1 | Asphe3_18080 or Asphe3_20000 or MetaCyc_GJHZ_1803_MONOMER or MetaCyc_GJHZ_1995_MONOMER | -
MNXR2185_i: D-Fructose 1-phosphate D-glyceraldehyde-3-phosphate-lyase | D-glyceraldehyde + glycerone phosphate <-> D-fructofuranose 1-phosphate(2-) | intracellular | 4.1.2.13 | Asphe3_05500 or MetaCyc_GJHZ_412_MONOMER or MetaCyc_GJHZ_550_MONOMER | -
MNXR59461_i: Protein-N(pai)-phosphohistidine:sugar N(pai)-phosphotransferase | 2 H(+) + Protein histidine + D-fructofuranose 1-phosphate(2-) <-> beta-D-fructofuranose + Protein N(pi)-phospho-L-histidine | intracellular | 2.7.1.69 | Asphe3_04290 or Asphe3_27170 | -
MNXR35750_i: Protein-N(pai)-phosphohistidine:sugar N(pai)-phosphotransferase | 2 H(+) + Protein histidine + D-sorbitol-6-phosphate <-> D-mannitol + Protein N(pi)-phospho-L-histidine | intracellular | 2.7.1.69 | Asphe3_38290 | -
MNXR56588_i: D-Mannitol:NAD+ 2-oxidoreductase | H(+) + NADH(2-) + beta-D-fructofuranose <-> D-mannitol + NAD(+) | intracellular | 1.1.1.11, 1.1.1.67 | Asphe3_10290 | -
MNXR55906_i: D-Glucitol:NAD+ 2-oxidoreductase | H(+) + NADH(2-) + beta-D-fructofuranose <-> D-glucitol + NAD(+) | intracellular | 1.1.1.12, 1.1.1.14, 1.1.1.15, 1.1.1.9 | Asphe3_10280 | -
MNXR35749_i: D-Mannitol-1-phosphate:NAD+ 5-oxidoreductase | H(+) + NADH(2-) + beta-D-fructofuranose 6-phosphate(2-) <-> NAD(+) + D-sorbitol-6-phosphate | intracellular | 1.1.1.140, 1.1.1.17 | Asphe3_38280 | -
MNXR59201_i: alpha-D-Glucose aldose-ketose-isomerase | alpha-D-glucose <-> beta-D-fructofuranose | intracellular | 5.3.1.5 | Asphe3_17370 or Asphe3_23000 | -
MNXR35952_i: ATP:D-fructose 6-phosphotransferase | H(+) + ADP + beta-D-fructofuranose 6-phosphate(2-) <-> beta-D-fructofuranose + ATP | intracellular | 2.7.1.1, 2.7.1.4 | Asphe3_01600 or Asphe3_30440 | -
MNXR20480_i: ATP:D-fructose 1-phosphotransferase | H(+) + ADP + D-fructofuranose 1-phosphate(2-) <-> beta-D-fructofuranose + ATP | intracellular | 2.7.1.3 | Asphe3_04290 or Asphe3_27170 | -
MNXR2301_i: ATP:D-fructose-1-phosphate 6-phosphotransferase | H(+) + D-fructofuranose 1,6-bisphosphate(4-) + ADP <-> ATP + D-fructofuranose 1-phosphate(2-) | intracellular | 2.7.1.56 | Asphe3_04300 or MetaCyc_GJHZ_430_MONOMER | -
MNXR4634_i: L-Rhamnulose-1-phosphate lactaldehyde-lyase | (S)-lactaldehyde + glycerone phosphate <-> L-rhamnulose 1-phosphate(2-) | intracellular | 4.1.2.19 | MetaCyc_GJHZ_3226_MONOMER | -
MNXR4631_i: ATP:L-rhamnulose 1-phosphotransferase | H(+) + L-rhamnulose 1-phosphate(2-) + ADP <-> L-rhamnulose + ATP | intracellular | 2.7.1.5 | Asphe3_32330 or MetaCyc_GJHZ_3225_MONOMER | -
MNXR4630_i: L-Rhamnose ketol-isomerase | L-rhamnulose <-> L-rhamnopyranose | intracellular | 5.3.1.14 | MetaCyc_GJHZ_3227_MONOMER | -
MNXR15054_i: R02438 | L-rhamnofuranose <-> L-rhamnopyranose | intracellular | - | - | -
MNXR39694_i: ATP:D-fructose-6-phosphate 1-phosphotransferase | H(+) + D-fructofuranose 1,6-bisphosphate(4-) + ADP <-> ATP + beta-D-fructofuranose 6-phosphate(2-) | intracellular | 2.7.1.11 | Asphe3_28480 or Asphe3_29980 or Asphe3_12120 or MetaCyc_GJHZ_430_MONOMER or MetaCyc_GJHZ_2840_MONOMER or MetaCyc_GJHZ_2990_MONOMER | -
MNXR39683_i: D-Fructose-1,6-bisphosphate 1-phosphohydrolase | H2O + D-fructofuranose 1,6-bisphosphate(4-) <-> beta-D-fructofuranose 6-phosphate(2-) + phosphate | intracellular | 3.1.3.11 | Asphe3_12120 or Asphe3_28480 or Asphe3_29980 or MetaCyc_GJHZ_846_MONOMER or MetaCyc_GJHZ_1209_MONOMER or MetaCyc_GJHZ_1304_MONOMER | -
MNXR35641_i: D-mannose-6-phosphate aldose-ketose-isomerase | beta-D-fructofuranose 6-phosphate(2-) <-> D-mannopyranose 6-phosphate(2-) | intracellular | 5.3.1.8 | Asphe3_12140 or MetaCyc_GJHZ_1211_MONOMER | -
MNXR4351_i: D-mannose 6-phosphate 1,6-phosphomutase | alpha-D-mannose 1-phosphate(2-) <-> D-mannopyranose 6-phosphate(2-) | intracellular | 5.4.2.8 | Asphe3_07240 or Asphe3_12650 or MetaCyc_GJHZ_1262_MONOMER or MetaCyc_GJHZ_724_MONOMER | -
MNXR39690_i: diphosphate:D-fructose-6-phosphate 1-phosphotransferase | H(+) + D-fructofuranose 1,6-bisphosphate(4-) + phosphate <-> diphosphate(3-) + beta-D-fructofuranose 6-phosphate(2-) | intracellular | 2.7.1.90 | Asphe3_12120 or Asphe3_28480 or Asphe3_29980 | -
MNXR35756_i: beta-D-fructose-2,6-bisphosphate 2-phosphohydrolase | H2O + beta-D-fructofuranose 2,6-bisphosphate(4-) <-> beta-D-fructofuranose 6-phosphate(2-) + phosphate | intracellular | 3.1.3.25, 3.1.3.46 | MetaCyc_GJHZ_1748_MONOMER or MetaCyc_GJHZ_3154_MONOMER or MetaCyc_GJHZ_3213_MONOMER or MetaCyc_GJHZ_3846_MONOMER or MetaCyc_GJHZ_3952_MONOMER | -
MNXR3412_i: GTP:alpha-D-mannose-1-phosphate guanylyltransferase | H(+) + GTP + alpha-D-mannose 1-phosphate(2-) <-> diphosphate(3-) + GDP-alpha-D-mannose | intracellular | 2.7.7.13 | - | -
MNXR55693_i: GDP:D-mannose-1-phosphate guanylyltransferase | H(+) + GDP-alpha-D-mannose + phosphate <-> H(+) + GDP(2-) + alpha-D-mannose 1-phosphate(2-) | intracellular | 2.7.7.22 | MetaCyc_GJHZ_1161_MONOMER | -